AGORA2 Cutibacterium acnes HL086PA1: Transport, extracellular (part 2 of 3)
Organism: Cutibacterium acnes HL086PA1
462 reactions and 120 genes.

154. transport of D-Glucuronate cerivastatin-M23-glucuronide (CVM23GLUCt)
   cerivastatin-M23-glucuronide [extracellular space] → cerivastatin-M23-glucuronide [cytosol]
   Genes: 765093.3.690_58.peg

155. L-cysteine reversible transport via proton symport (CYSt2r)
   L-cysteine [extracellular space] + H+ [extracellular space] ⇌ L-cysteine [cytosol] + H+ [cytosol]

156. transport of D-Glucuronate Deaminated Amiodarone Glucuronide (M14) (DAA_GLCt)
   Deaminated Amiodarone Glucuronide (M14) [extracellular space] → Deaminated Amiodarone Glucuronide (M14) [cytosol]
   Genes: 765093.3.690_58.peg

157. beta-glucuronidase reaction product export Deaminated Amiodarone (M5) (DAAte)
   Deaminated Amiodarone (M5) [cytosol] → Deaminated Amiodarone (M5) [extracellular space]

158. D-Alanine Transport via Proton Symport (DALAt2r)
   D-alanine [extracellular space] + H+ [extracellular space] ⇌ D-alanine [cytosol] + H+ [cytosol]
   Genes: (HMPREF9591_RS08515 or HMPREF9591_RS08670 or HMPREF9591_RS08510 or HMPREF9591_RS05560) or HMPREF9591_RS00485 or ((HMPREF9591_RS08670 or HMPREF9591_RS08515 or HMPREF9591_RS05560 or HMPREF9591_RS08510) and unknown gene)

159. transport of D-Glucuronate Diclofenac Acyl Glucuronide (DCF_GLCt)
   Diclofenac Acyl Glucuronide [extracellular space] → Diclofenac Acyl Glucuronide [cytosol]
   Genes: 765093.3.690_58.peg

160. beta-glucuronidase reaction product export Diclofenac (DCFte)
   Diclofenac [cytosol] → Diclofenac [extracellular space]

161. transport of D-Glucuronate Di-N-Desethylamiodarone Glucuronide Conjugate (DDEA_Glc) (DDEA_GLCt)
   Di-N-Desethylamiodarone Glucuronide Conjugate (DDEA_Glc) [extracellular space] → Di-N-Desethylamiodarone Glucuronide Conjugate (DDEA_Glc) [cytosol]
   Genes: 765093.3.690_58.peg

162. beta-glucuronidase reaction product export Di-N-Desethylamiodarone (DDEA) (DDEAte)
   Di-N-Desethylamiodarone (DDEA) [cytosol] → Di-N-Desethylamiodarone (DDEA) [extracellular space]

163. transport of D-Glucuronate Desmethylastemozole Glucuronide (DES_ASTZL_GLCt)
   Desmethylastemozole Glucuronide [extracellular space] → Desmethylastemozole Glucuronide [cytosol]
   Genes: 765093.3.690_58.peg

164. beta-glucuronidase reaction product export Desmethylastemizole (DES_ASTZLte)
   Desmethylastemizole [cytosol] → Desmethylastemizole [extracellular space]

165. Gemcitabine (2,2-difluorodeoxycytidine) Purine nucleoside ABC transporter (DFDCYTDabc)
   ATP [cytosol] + Gemcitabine [extracellular space] + H2O [cytosol] → ADP [cytosol] + Gemcitabine [cytosol] + H+ [cytosol] + phosphate [cytosol]

166. 2,2-Difluorodeoxyuridine export (DFDURIte)
   2,2-Difluorodeoxyuridine [cytosol] → 2,2-Difluorodeoxyuridine [extracellular space]

167. transport of D-Glucuronate Digoxin 16-Glucuronide (DIGOXIN_GLCt)
   Digoxin 16-Glucuronide [extracellular space] → Digoxin 16-Glucuronide [cytosol]
   Genes: 765093.3.690_58.peg

168. beta-glucuronidase reaction product export Digoxin (DIGOXINte)
   Digoxin [cytosol] → Digoxin [extracellular space]

169. transport of D-Glucuronate Deleobuvir Glucuronide (DLB_GLCt)
   Deleobuvir Glucuronide [extracellular space] → Deleobuvir Glucuronide [cytosol]
   Genes: 765093.3.690_58.peg

170. beta-glucuronidase reaction product export Deleobuvir (DLBte)
   Deleobuvir [cytosol] → Deleobuvir [extracellular space]

171. beta-glucuronidase reaction product export 5-O-Desmethyl Donepezil (DNPZ_5DESte)
   5-O-Desmethyl Donepezil [cytosol] → 5-O-Desmethyl Donepezil [extracellular space]

172. beta-glucuronidase reaction product export 6-O-Desmethyldonepezil (DNPZ_6DESte)
   6-O-Desmethyldonepezil [cytosol] → 6-O-Desmethyldonepezil [extracellular space]

173. transport of D-Glucuronate Donepezil Metabolite M11 (DNPZ_M11t)
   Donepezil Metabolite M11 [extracellular space] → Donepezil Metabolite M11 [cytosol]
   Genes: 765093.3.690_58.peg

174. transport of D-Glucuronate Donepezil Metabolite M12 (DNPZ_M12t)
   Donepezil Metabolite M12 [extracellular space] → Donepezil Metabolite M12 [cytosol]
   Genes: 765093.3.690_58.peg

175. transport of D-Glucuronate Donepezil Metabolite M13 (DNPZ_M13t)
   Donepezil Metabolite M13 [extracellular space] → Donepezil Metabolite M13 [cytosol]
   Genes: 765093.3.690_58.peg

176. transport of D-Glucuronate Donepezil Metabolite M14 (DNPZ_M14t)
   Donepezil Metabolite M14 [extracellular space] → Donepezil Metabolite M14 [cytosol]
   Genes: 765093.3.690_58.peg

177. beta-glucuronidase reaction product export Donepezil Metabolite M9 (DNPZ_M9te)
   Donepezil Metabolite M9 [cytosol] → Donepezil Metabolite M9 [extracellular space]

178. transport of D-Glucuronate Etravarine Dihydroxylated Glucuronide (DOH_ETR_GLCt)
   Etravarine Dihydroxylated Glucuronide [extracellular space] → Etravarine Dihydroxylated Glucuronide [cytosol]
   Genes: 765093.3.690_58.peg

179. beta-glucuronidase reaction product export Etravarine Dihydroxylated (M4  M5  M6) (DOH_ETRte)
   Etravarine Dihydroxylated (M4, M5, M6) [cytosol] → Etravarine Dihydroxylated (M4, M5, M6) [extracellular space]

180. transport of D-Glucuronate Dihydroxyvoriconazole Glucuronide (DOH_VCZ_GLCt)
   Dihydroxyvoriconazole Glucuronide [extracellular space] → Dihydroxyvoriconazole Glucuronide [cytosol]
   Genes: 765093.3.690_58.peg

181. beta-glucuronidase reaction product export Dihydroxyvoriconazole (DOH_VCZte)
   Dihydroxyvoriconazole [cytosol] → Dihydroxyvoriconazole [extracellular space]

182. Deoxyribose transport via ABC system (DRIBabc)
   ATP [cytosol] + 2-deoxy-D-ribose [extracellular space] + H2O [cytosol] → ADP [cytosol] + 2-deoxy-D-ribose [cytosol] + H+ [cytosol] + phosphate [cytosol]
   Genes: HMPREF9591_RS07985 and HMPREF9591_RS07995 and HMPREF9591_RS07975 and HMPREF9591_RS07990

183. d_Serine transport via proton symport (DSERt2r)
   H+ [extracellular space] + D-serine [extracellular space] ⇌ H+ [cytosol] + D-serine [cytosol]
   Genes: HMPREF9591_RS08670 or HMPREF9591_RS08515 or HMPREF9591_RS05560 or HMPREF9591_RS08510

184. transport of D-Glucuronate Dextrorphan O-Glucuronide (DXO_GLCt)
   Dextrorphan O-Glucuronide [extracellular space] → Dextrorphan O-Glucuronide [cytosol]
   Genes: 765093.3.690_58.peg

185. beta-glucuronidase reaction product export Dextrorphan (DXOte)
   Dextrorphan [cytosol] → Dextrorphan [extracellular space]

186. D-Lactate Transport via Proton Symport (D_LACt2)
   H+ [extracellular space] + D-lactate [extracellular space] ⇌ H+ [cytosol] + D-lactate [cytosol]

187. transport of D-Glucuronate Efavirenz Glucuronide (EFV_GLCt)
   Efavirenz Glucuronide [extracellular space] → Efavirenz Glucuronide [cytosol]
   Genes: 765093.3.690_58.peg

188. beta-glucuronidase reaction product export Efavirenz (EFVte)
   Efavirenz [cytosol] → Efavirenz [extracellular space]

189. transport of D-Glucuronate Eltrombopag Glucuronide (M2) (ELTR_GLCt)
   Eltrombopag Glucuronide (M2) [extracellular space] → Eltrombopag Glucuronide (M2) [cytosol]
   Genes: 765093.3.690_58.peg

190. transport of D-Glucuronate Eltrombopag M3 (Glucuronide Conjugate) (ELTR_M3t)
   Eltrombopag M3 (Glucuronide Conjugate) [extracellular space] → Eltrombopag M3 (Glucuronide Conjugate) [cytosol]
   Genes: 765093.3.690_58.peg

191. transport of D-Glucuronate Eltrombopag M4 (Glucuronide Conjugate) (ELTR_M4t)
   Eltrombopag M4 (Glucuronide Conjugate) [extracellular space] → Eltrombopag M4 (Glucuronide Conjugate) [cytosol]
   Genes: 765093.3.690_58.peg

192. beta-glucuronidase reaction product export Eltrombopag (ELTRte)
   Eltrombopag [cytosol] → Eltrombopag [extracellular space]

193. beta-glucuronidase reaction product export estradiol (ESTRADIOLte)
   Estradiol c [cytosol] → Estradiol c [extracellular space]

194. Transport of estradiol-17-glucuronide (ESTRADIOLup)
   17beta-estradiol 3-glucosiduronic acid [extracellular space] → 17beta-estradiol 3-glucosiduronic acid [cytosol]
   Genes: 765093.3.690_58.peg

195. beta-glucuronidase reaction product export estriol (ESTRIOLte)
   Estriol c [cytosol] → Estriol c [extracellular space]

196. beta-glucuronidase reaction product export estrone (ESTRONEt)
   Estrone cytosol [cytosol] → Estrone cytosol [extracellular space]

197. Transport of Estrone-3-glucuronide (ESTRONEup)
   estrone 3-glucosiduronic acid [extracellular space] → estrone 3-glucosiduronic acid [cytosol]
   Genes: 765093.3.690_58.peg

198. transport of D-Glucuronate Ezetimibe Glucuronide (EZTMB_GLCt)
   Ezetimibe Glucuronide [extracellular space] → Ezetimibe Glucuronide [cytosol]
   Genes: 765093.3.690_58.peg

199. beta-glucuronidase reaction product export Ezetimibe (EZTMBte)
   Ezetimibe [cytosol] → Ezetimibe [extracellular space]

200. iron (II) transport via ABC system (FE2abc)
   ATP [cytosol] + Fe2+ [extracellular space] + H2O [cytosol] → ADP [cytosol] + Fe2+ [cytosol] + H+ [cytosol] + phosphate [cytosol]
   Genes: HMPREF9591_RS00060

201. iron (III) transport via ABC system (FE3abc), EC 3.6.3.30
   ATP [cytosol] + Fe3+ [extracellular space] + H2O [cytosol] → ADP [cytosol] + Fe3+ [cytosol] + H+ [cytosol] + phosphate [cytosol]

202. iron (III) dicitrate transport via ABC system (FEDCabc)
   ATP [cytosol] + 2 Citrate [extracellular space] + Fe3+ [extracellular space] + H2O [cytosol] → ADP [cytosol] + 2 Citrate [cytosol] + Fe3+ [cytosol] + H+ [cytosol] + phosphate [cytosol]
   Genes: HMPREF9591_RS00530 or HMPREF9591_RS05030

203. formate transport via diffusion (FORt)
   Formate [extracellular space] ⇌ Formate [cytosol]

204. D-fructose transport via PEP:Pyr PTS (FRUpts)
   D-Fructose [extracellular space] + Phosphoenolpyruvate [cytosol] → D-Fructose 1-phosphate [cytosol] + Pyruvate [cytosol]
   Genes: unknown gene and (HMPREF9591_RS07340 or HMPREF9591_RS05750) and HMPREF9591_RS07340 and HMPREF9591_RS07340 and HMPREF9591_RS10665

205. transport of D-Glucuronate fluvstatin-glucuronide (FVSGLUCt)
   fluvstatin-glucuronide [extracellular space] → fluvstatin-glucuronide [cytosol]
   Genes: 765093.3.690_58.peg

206. transport of D-Glucuronate des-isopropyl-dihydro-fluvastatin-tetranor-glucuronide (FVSTETGLUt)
   des-isopropyl-dihydro-fluvastatin-tetranor-glucuronide [extracellular space] → des-isopropyl-dihydro-fluvastatin-tetranor-glucuronide [cytosol]
   Genes: 765093.3.690_58.peg

207. beta-glucuronidase reaction product export des-isopropyl-dihydro-fluvastatin-tetranor (FVSTETte)
   des-isopropyl-dihydro-fluvastatin-tetranor [cytosol] → des-isopropyl-dihydro-fluvastatin-tetranor [extracellular space]

208. beta-glucuronidase reaction product export fluvastatin (FVSte)
   fluvastatin [cytosol] → fluvastatin [extracellular space]

209. Galactitol transport via PEP:Pyr PTS (GALTpts)
   galactitol [extracellular space] + Phosphoenolpyruvate [cytosol] → Galactitol 1-phosphate [cytosol] + Pyruvate [cytosol]
   Genes: HMPREF9591_RS10665 and unknown gene and (HMPREF9591_RS10590 or HMPREF9591_RS10640) and (HMPREF9591_RS12310 or HMPREF9591_RS12305) and (HMPREF9591_RS10595 or HMPREF9591_RS07960)

210. D-galactose transport via ABC system (GALabc), EC 3.6.3.17
   ATP [cytosol] + D-Galactose [extracellular space] + H2O [cytosol] → ADP [cytosol] + D-Galactose [cytosol] + H+ [cytosol] + phosphate [cytosol]

211. Galactose Transport (Uniport) (GALt1r)
   D-Galactose [extracellular space] ⇌ D-Galactose [cytosol]

212. D-Galactose Transport via Proton Symport (GALt2_2i)
   D-Galactose [extracellular space] + 2 H+ [extracellular space] → D-Galactose [cytosol] + 2 H+ [cytosol]
   Genes: HMPREF9591_RS02395

213. D-glucosamine transport via PEP:Pyr PTS (GAMpts)
   D-Glucosamine [extracellular space] + Phosphoenolpyruvate [cytosol] → D-Glucosamine 6-phosphate [cytosol] + Pyruvate [cytosol]
   Genes: HMPREF9591_RS10665 and unknown gene

214. Glycoaldehydye reversible transport (GCALDt)
   glycolaldehyde [extracellular space] ⇌ glycolaldehyde [cytosol]

215. transport of D-Glucuronate glucuronide-conjugate of 3-methoxy-acetaminophen (GLC3MEACPt)
   glucuronide-conjugate of 3-methoxy-acetaminophen [extracellular space] → glucuronide-conjugate of 3-methoxy-acetaminophen [cytosol]
   Genes: 765093.3.690_58.peg

216. glucuronate transport in via proton symport (GLCURt2r)
   D-glucuronate [extracellular space] + H+ [extracellular space] ⇌ D-glucuronate [cytosol] + H+ [cytosol]

217. D-glucose transport via PEP:Pyr PTS (GLCpts)
   D-glucose [extracellular space] + Phosphoenolpyruvate [cytosol] → D-Glucose 6-phosphate [cytosol] + Pyruvate [cytosol]
   Genes: unknown genes and HMPREF9591_RS10915) or (HMPREF9591_RS10915 and unknown gene and HMPREF9591_RS10665 and unknown genes

218. D-glucose transport in via proton symport (GLCt2)
   D-glucose [extracellular space] + H+ [extracellular space] → D-glucose [cytosol] + H+ [cytosol]
   Genes: HMPREF9591_RS02395

219. transport of D-Glucuronate Galantamine Glucuronide (GLTMN_GLCt)
   Galantamine Glucuronide [extracellular space] → Galantamine Glucuronide [cytosol]
   Genes: 765093.3.690_58.peg

220. beta-glucuronidase reaction product export Galantamine (GLTMNte)
   Galantamine [cytosol] → Galantamine [extracellular space]

221. Glycyl-L-asparagine transport via ABC system (GLYASNabc)
   ATP [cytosol] + Glycyl-L-asparagine [extracellular space] + H2O [cytosol] → ADP [cytosol] + Glycyl-L-asparagine [cytosol] + H+ [cytosol] + phosphate [cytosol]
   Genes: HMPREF9591_RS06155 or (HMPREF9591_RS06160 or HMPREF9591_RS02100) or HMPREF9591_RS06175

222. Glycyl-L-aspartate transport via ABC system (GLYASPabc)
   ATP [cytosol] + Glycyl-L-aspartate [extracellular space] + H2O [cytosol] → ADP [cytosol] + Glycyl-L-aspartate [cytosol] + H+ [cytosol] + phosphate [cytosol]
   Genes: HMPREF9591_RS06155 or (HMPREF9591_RS06160 or HMPREF9591_RS02100) or HMPREF9591_RS06175

223. Glycine betaine transport via ABC system (GLYBabc)
   ATP [cytosol] + glycine betaine [extracellular space] + H2O [cytosol] → ADP [cytosol] + glycine betaine [cytosol] + H+ [cytosol] + phosphate [cytosol]
   Genes: (HMPREF9591_RS09325 or HMPREF9591_RS10425) or HMPREF9591_RS10440 or HMPREF9591_RS10435

224. sn-Glycerol 3-phosphate transport via ABC system (GLYC3Pabc), EC 3.6.3.20
   ATP [cytosol] + Glycerol 3-phosphate [extracellular space] + H2O [cytosol] → ADP [cytosol] + Glycerol 3-phosphate [cytosol] + H+ [cytosol] + phosphate [cytosol]
   Genes: HMPREF9591_RS10480

225. Gly-Cys ABC transporter (GLYCYSabc)
   ATP [cytosol] + Gly-Cys [extracellular space] + H2O [cytosol] → ADP [cytosol] + Gly-Cys [cytosol] + H+ [cytosol] + phosphate [cytosol]
   Genes: HMPREF9591_RS06155 or (HMPREF9591_RS06160 or HMPREF9591_RS02100) or HMPREF9591_RS06175

226. Glycerol Transport via Channel (GLYCt)
   Glycerol [cytosol] ⇌ Glycerol [extracellular space]

227. Glycyl-L-glutamine transport via ABC system (GLYGLNabc)
   ATP [cytosol] + Glycyl-L-glutamine [extracellular space] + H2O [cytosol] → ADP [cytosol] + Glycyl-L-glutamine [cytosol] + H+ [cytosol] + phosphate [cytosol]
   Genes: HMPREF9591_RS06155 or (HMPREF9591_RS06160 or HMPREF9591_RS02100) or HMPREF9591_RS06175

228. Glycyl-L-glutamate transport via ABC system (GLYGLUabc)
   ATP [cytosol] + Glycyl-L-glutamate [extracellular space] + H2O [cytosol] → ADP [cytosol] + Glycyl-L-glutamate [cytosol] + H+ [cytosol] + phosphate [cytosol]
   Genes: HMPREF9591_RS06155 or (HMPREF9591_RS02100 or HMPREF9591_RS06160) or HMPREF9591_RS06175

229. Transport of Glycylleucine by the Apical Pept1 Amino Acid Transporters (GLYLEUPEPT1tc)
   Glycylleucine [extracellular space] + H+ [extracellular space] → Glycylleucine [cytosol] + H+ [cytosol]
   Genes: HMPREF9591_RS06155 or (HMPREF9591_RS02100 or HMPREF9591_RS06160) or HMPREF9591_RS06175

230. Glycyl-L-methionine transport via ABC system (GLYMETabc)
   ATP [cytosol] + Glycyl-L-methionine [extracellular space] + H2O [cytosol] → ADP [cytosol] + Glycyl-L-methionine [cytosol] + H+ [cytosol] + phosphate [cytosol]
   Genes: HMPREF9591_RS06155 or (HMPREF9591_RS06160 or HMPREF9591_RS02100) or HMPREF9591_RS06175

231. Glycyl-L-phenylalanine transport via ABC system (GLYPHEabc)
   ATP [cytosol] + Glycylphenylalanine [extracellular space] + H2O [cytosol] → ADP [cytosol] + Glycylphenylalanine [cytosol] + H+ [cytosol] + phosphate [cytosol]
   Genes: HMPREF9591_RS06155 or (HMPREF9591_RS02100 or HMPREF9591_RS06160) or HMPREF9591_RS06175

232. Glycyl-L-proline transport via ABC system (GLYPROabc)
   ATP [cytosol] + Glycylproline [extracellular space] + H2O [cytosol] → ADP [cytosol] + Glycylproline [cytosol] + H+ [cytosol] + phosphate [cytosol]
   Genes: HMPREF9591_RS06155 or (HMPREF9591_RS06160 or HMPREF9591_RS02100) or HMPREF9591_RS06175

233. Glycyl-L-tyrosine transport via ABC system (GLYTYRabc)
   ATP [cytosol] + Glycyl-L-tyrosine [extracellular space] + H2O [cytosol] → ADP [cytosol] + Glycyl-L-tyrosine [cytosol] + H+ [cytosol] + phosphate [cytosol]
   Genes: HMPREF9591_RS06155 or (HMPREF9591_RS02100 or HMPREF9591_RS06160) or HMPREF9591_RS06175

234. Glycine Reversible Transport via Proton Symport (GLYt2r)
   Glycine [extracellular space] + H+ [extracellular space] ⇌ Glycine [cytosol] + H+ [cytosol]
   Genes: 765093.3.1256_7.peg or 765093.3.586_7.peg or 765093.3.615_7.peg or 765093.3.616_7.peg

235. transport of D-Glucuronate Gemfibrozil 1-O-Beta-Glucuronide (GMFL_GLCt)
   Gemfibrozil 1-O-Beta-Glucuronide [extracellular space] → Gemfibrozil 1-O-Beta-Glucuronide [cytosol]
   Genes: 765093.3.690_58.peg

236. transport of D-Glucuronate M3 Glucuronide (GMFL_MIII_GLCt)
   M3 Glucuronide [extracellular space] → M3 Glucuronide [cytosol]
   Genes: 765093.3.690_58.peg

237. beta-glucuronidase reaction product export Gemfibrozil M3 (Benzoic Acid Metabolite) (GMFL_MIIIte)
   Gemfibrozil M3 (Benzoic Acid Metabolite) [cytosol] → Gemfibrozil M3 (Benzoic Acid Metabolite) [extracellular space]

238. transport of D-Glucuronate M2 Glucuronide (GMFL_MII_GLCt)
   M2 Glucuronide [extracellular space] → M2 Glucuronide [cytosol]
   Genes: 765093.3.690_58.peg

239. beta-glucuronidase reaction product export Gemfibrozil M2 (Benzyl Alcohol Metabolite) (GMFL_MIIte)
   Gemfibrozil M2 (Benzyl Alcohol Metabolite) [cytosol] → Gemfibrozil M2 (Benzyl Alcohol Metabolite) [extracellular space]

240. transport of D-Glucuronate M1 Glucuronide (GMFL_MI_GLCt)
   M1 Glucuronide [extracellular space] → M1 Glucuronide [cytosol]
   Genes: 765093.3.690_58.peg

241. beta-glucuronidase reaction product export Gemfibrozil M1 (4-Ring Hydroxylated Metabolite) (GMFL_MIte)
   Gemfibrozil M1 (4-Ring Hydroxylated Metabolite) [cytosol] → Gemfibrozil M1 (4-Ring Hydroxylated Metabolite) [extracellular space]

242. beta-glucuronidase reaction product export Gemfibrozil (GMFLte)
   Gemfibrozil [cytosol] → Gemfibrozil [extracellular space]

243. transport of D-Glucuronate glucuronide-thiomethyl-acetaminophen conjugate (GTACMPt)
   glucuronide-thiomethyl-acetaminophen conjugate [extracellular space] → glucuronide-thiomethyl-acetaminophen conjugate [cytosol]
   Genes: 765093.3.690_58.peg

244. H2O Transport via Diffusion (H2Ot)
   H2O [extracellular space] ⇌ H2O [cytosol]

245. Heme transport via ABC system (HEMEti), EC 3.6.3.41
   ATP [cytosol] + H2O [cytosol] + Protoheme [extracellular space] → ADP [cytosol] + H+ [cytosol] + Protoheme [cytosol] + phosphate [cytosol]

246. Mercury (Hg+2) ABC transporter (HG2abc)
   ATP [cytosol] + H2O [cytosol] + Hg2+ [cytosol] → ADP [cytosol] + H+ [cytosol] + Hg2+ [extracellular space] + phosphate [cytosol]
   Genes: HMPREF9591_RS04860 or HMPREF9591_RS05705

247. Hydroxymethylpyrimidine transport via ABC (HMPyrABC)
   4-Amino-5-hydroxymethyl-2-methylpyrimidine [extracellular space] + ATP [cytosol] + H2O [cytosol] → 4-Amino-5-hydroxymethyl-2-methylpyrimidine [cytosol] + ADP [cytosol] + H+ [cytosol] + phosphate [cytosol]
   Genes: 765093.3.922_29_28.peg or 765093.3.922_29_28.peg

248. transport of D-Glucuronate Hesperetin 3 7-Diglucuronide (HST_37_DIGLCt)
   Hesperetin 3,7-Diglucuronide [extracellular space] → Hesperetin 3,7-Diglucuronide [cytosol]
   Genes: 765093.3.690_58.peg

249. transport of D-Glucuronate Hesperetin 3-O-Glucuronide 7-Sulfate (HST_3GLC_7St)
   Hesperetin 3-O-Glucuronide 7-Sulfate [extracellular space] → Hesperetin 3-O-Glucuronide 7-Sulfate [cytosol]
   Genes: 765093.3.690_58.peg

250. beta-glucuronidase reaction product export Hesperetin 3-O-Sulfate (HST_3_Ste)
   Hesperetin 3-O-Sulfate [cytosol] → Hesperetin 3-O-Sulfate [extracellular space]

251. transport of D-Glucuronate Hesperetin 7-O-Glucuronide 3-Sulfate (HST_7GLC_3St)
   Hesperetin 7-O-Glucuronide 3-Sulfate [extracellular space] → Hesperetin 7-O-Glucuronide 3-Sulfate [cytosol]
   Genes: 765093.3.690_58.peg

252. beta-glucuronidase reaction product export Hesperetin 7-O-Sulfate (HST_7_Ste)
   Hesperetin 7-O-Sulfate [cytosol] → Hesperetin 7-O-Sulfate [extracellular space]

253. beta-glucuronidase reaction product export Hesperetin (HSTte)
   Hesperetin [cytosol] → Hesperetin [extracellular space]

254. Hypoxanthine Transport (HYXNt)
   Hypoxanthine [extracellular space] ⇌ Hypoxanthine [cytosol]
   Genes: HMPREF9591_RS10080

255. transport of D-Glucuronate ibuprofen acyl glucuronide (IBUPGLUCt)
   ibuprofen acyl glucuronide [extracellular space] → ibuprofen acyl glucuronide [cytosol]
   Genes: 765093.3.690_58.peg

256. beta-glucuronidase reaction product export ibuprofen-S (IBUP_Ste)
   ibuprofen-S [cytosol] → ibuprofen-S [extracellular space]

257. L-isoleucine reversible transport via proton symport (ILEt2r)
   H+ [extracellular space] + L-isoleucine [extracellular space] ⇌ H+ [cytosol] + L-isoleucine [cytosol]
   Genes: HMPREF9591_RS06760

258. Transport of L-Isoleucine  via Sodium Symport (ILEt4)
   L-isoleucine [extracellular space] + Sodium [extracellular space] → L-isoleucine [cytosol] + Sodium [cytosol]
   Genes: 765093.3.1005_27.peg

259. transport of D-Glucuronate Indomethacin Glucuronide (IMN_GLCt)
   Indomethacin Glucuronide [extracellular space] → Indomethacin Glucuronide [cytosol]
   Genes: 765093.3.690_58.peg

260. beta-glucuronidase reaction product export Indomethacin (IMNte)
   Indomethacin [cytosol] → Indomethacin [extracellular space]

261. Indole transport via proton symport, reversible (INDOLEt2r)
   H+ [extracellular space] + Indole [extracellular space] ⇌ H+ [cytosol] + Indole [cytosol]

262. Transport of Inositol via Proton Symport (INSTt2r), EC 2.6.1.42
   H+ [extracellular space] + myo-inositol [extracellular space] ⇌ H+ [cytosol] + myo-inositol [cytosol]
   Genes: HMPREF9591_RS10150

263. transport of D-Glucuronate Indanyl Glucuronide M1 (INV_M1t)
   Indanyl Glucuronide M1 [extracellular space] → Indanyl Glucuronide M1 [cytosol]
   Genes: 765093.3.690_58.peg

264. beta-glucuronidase reaction product export Indinavir (INVte)
   Indinavir [cytosol] → Indinavir [extracellular space]

265. transport of D-Glucuronate Isosorbide 5-Mononitrate 2-Beta-D-Glucuronide (ISOSORBIDE_5MN_GLCt)
   Isosorbide 5-Mononitrate 2-Beta-D-Glucuronide [extracellular space] → Isosorbide 5-Mononitrate 2-Beta-D-Glucuronide [cytosol]
   Genes: 765093.3.690_58.peg

266. beta-glucuronidase reaction product export Isosorbide 5-Mononitrate (ISOSORBIDE_5MNte)
   Isosorbide 5-Mononitrate [cytosol] → Isosorbide 5-Mononitrate [extracellular space]

267. transport of D-Glucuronate Ketoprofen Glucuronide (KPROFEN_GLCt)
   Ketoprofen Glucuronide [extracellular space] → Ketoprofen Glucuronide [cytosol]
   Genes: 765093.3.690_58.peg

268. beta-glucuronidase reaction product export Ketoprofen (2-(3-Benzoylphenyl)Propionic Acid) (KPROFENte)
   Ketoprofen (2-(3-Benzoylphenyl)Propionic Acid) [cytosol] → Ketoprofen (2-(3-Benzoylphenyl)Propionic Acid) [extracellular space]

269. Lactulose transport via proton symport (LACTLt)
   H+ [extracellular space] + Lactulose [extracellular space] ⇌ H+ [cytosol] + Lactulose [cytosol]

270. L-leucine reversible transport via proton symport (LEUt2r)
   H+ [extracellular space] + L-leucine [extracellular space] ⇌ H+ [cytosol] + L-leucine [cytosol]
   Genes: HMPREF9591_RS06760

271. Transport of L-Leucine via Sodium Symport (LEUt4)
   L-leucine [extracellular space] + Sodium [extracellular space] → L-leucine [cytosol] + Sodium [cytosol]
   Genes: 765093.3.1005_27.peg

272. beta-glucuronidase reaction product export Losartan-E3174/ losartan-M6 (LST4EXPte)
   Losartan-E3174/ losartan-M6 [cytosol] → Losartan-E3174/ losartan-M6 [extracellular space]

273. transport of D-Glucuronate Losartan-N1-glucuronide (LSTN1GLUCt)
   Losartan-N1-glucuronide [extracellular space] → Losartan-N1-glucuronide [cytosol]
   Genes: 765093.3.690_58.peg

274. transport of D-Glucuronate Losartan-M4 (glucuronide derivative) (LSTNM4t)
   Losartan-M4 (glucuronide derivative) [extracellular space] → Losartan-M4 (glucuronide derivative) [cytosol]
   Genes: 765093.3.690_58.peg

275. transport of D-Glucuronate Losartan-N2-glucuronide / Losartan-M7 (LSTNM7t)
   Losartan-N2-glucuronide / Losartan-M7 [extracellular space] → Losartan-N2-glucuronide / Losartan-M7 [cytosol]
   Genes: 765093.3.690_58.peg

276. beta-glucuronidase reaction product export Losartan (LSTNte)
   Losartan [cytosol] → Losartan [extracellular space]

277. L-Lactate Reversible Transport via Proton Symport (L_LACt2r)
   H+ [extracellular space] + L-lactate [extracellular space] ⇌ H+ [cytosol] + L-lactate [cytosol]
   Genes: HMPREF9591_RS07115

278. maltohexaose transport via ABC system (MALTHXabc)
   ATP [cytosol] + H2O [cytosol] + Maltohexaose [extracellular space] → ADP [cytosol] + H+ [cytosol] + Maltohexaose [cytosol] + phosphate [cytosol]
   Genes: (HMPREF9591_RS08600 or HMPREF9591_RS08970) or (HMPREF9591_RS10455 or HMPREF9591_RS08605 or HMPREF9591_RS08965) or (HMPREF9591_RS08975 or HMPREF9591_RS08595)

279. Maltotriose transport via ABC system (MALTTRabc), EC 3.6.3
   ATP [cytosol] + H2O [cytosol] + maltotriose [extracellular space] → ADP [cytosol] + H+ [cytosol] + maltotriose [cytosol] + phosphate [cytosol]
   Genes: unknown gene and (HMPREF9591_RS08975 or HMPREF9591_RS08595) and (HMPREF9591_RS08605 or HMPREF9591_RS08965 or HMPREF9591_RS10455) and (HMPREF9591_RS08600 or HMPREF9591_RS08970)

280. maltose transport via ABC system (MALTabc), EC 3.6.3.19
   ATP [cytosol] + H2O [cytosol] + Maltose [extracellular space] → ADP [cytosol] + H+ [cytosol] + Maltose [cytosol] + phosphate [cytosol]
   Genes: (HMPREF9591_RS08605 or HMPREF9591_RS08965 or HMPREF9591_RS10455) and (HMPREF9591_RS08970 or HMPREF9591_RS08600) and (HMPREF9591_RS08975 or HMPREF9591_RS08595)

281. maltose transport via PEP:Pyr PTS (MALTpts)
   Maltose [extracellular space] + Phosphoenolpyruvate [cytosol] → Maltose 6-phosphate [cytosol] + Pyruvate [cytosol]
   Genes: unknown genes and HMPREF9591_RS10665

282. mannose transport via ABC transporter (MANabc)
   ATP [cytosol] + H2O [cytosol] + D-Mannose [extracellular space] → ADP [cytosol] + H+ [cytosol] + D-Mannose [cytosol] + phosphate [cytosol]

283. D-mannose transport via PEP:Pyr PTS (MANpts)
   D-Mannose [extracellular space] + Phosphoenolpyruvate [cytosol] → D-Mannose 6-phosphate [cytosol] + Pyruvate [cytosol]
   Genes: HMPREF9591_RS05745 and unknown gene and HMPREF9591_RS05745 and HMPREF9591_RS05745 and HMPREF9591_RS10665

284. transport of D-Glucuronate Midazolam-glucuronide (MDZGLCt)
   Midazolam-Glucuronide [extracellular space] → Midazolam-Glucuronide [cytosol]
   Genes: 765093.3.690_58.peg

285. transport of D-Glucuronate Midazolam Glucuronide (MDZ_GLCt)
   Midazolam Glucuronide [extracellular space] → Midazolam Glucuronide [cytosol]
   Genes: 765093.3.690_58.peg

286. beta-glucuronidase reaction product export Midazolam (MDZte)
   Midazolam [cytosol] → Midazolam [extracellular space]

287. L-methionyl-L-alanine transport via ABC system (METALAabc)
   ATP [cytosol] + H2O [cytosol] + L-methionyl-L-alanine [extracellular space] → ADP [cytosol] + H+ [cytosol] + L-methionyl-L-alanine [cytosol] + phosphate [cytosol]
   Genes: HMPREF9591_RS06155 or (HMPREF9591_RS02100 or HMPREF9591_RS06160) or HMPREF9591_RS06175

288. D-methionine transport via ABC system (METDabc)
   ATP [cytosol] + H2O [cytosol] + D-Methionine [extracellular space] → ADP [cytosol] + H+ [cytosol] + D-Methionine [cytosol] + phosphate [cytosol]
   Genes: unknown gene and HMPREF9591_RS00430 and (HMPREF9591_RS00420 or WP_002515988.1)

289. L-methionine S-oxide transport via ABC system (METSOX1abc)
   ATP [cytosol] + H2O [cytosol] + L-Methionine Sulfoxide [extracellular space] → ADP [cytosol] + H+ [cytosol] + L-Methionine Sulfoxide [cytosol] + phosphate [cytosol]
   Genes: unknown gene and HMPREF9591_RS00430 and (WP_002515988.1 or HMPREF9591_RS00420)

290. L-methionine R-oxide transport via ABC system (METSOX2abc)
   ATP [cytosol] + H2O [cytosol] + L-methionine-R-sulfoxide [extracellular space] → ADP [cytosol] + H+ [cytosol] + L-methionine-R-sulfoxide [cytosol] + phosphate [cytosol]
   Genes: (HMPREF9591_RS00420 or WP_002515988.1) and unknown gene and HMPREF9591_RS00430

291. L-methionine transport via ABC system (METabc)
   ATP [cytosol] + H2O [cytosol] + L-methionine [extracellular space] → ADP [cytosol] + H+ [cytosol] + L-methionine [cytosol] + phosphate [cytosol]
   Genes: 765093.3.2378_24.peg or 765093.3.2379_23.peg or 765093.3.2380_25.peg

292. transport of D-Glucuronate Misonidazole Glucuronide (MISO_GLCt)
   Misonidazole Glucuronide [extracellular space] → Misonidazole Glucuronide [cytosol]
   Genes: 765093.3.690_58.peg

293. beta-glucuronidase reaction product export Misonidazole (MISOte)
   Misonidazole [cytosol] → Misonidazole [extracellular space]

294. Menaquinone Secretion/ Uptake (Menaquinone 8) (MK8t)
   Menaquinone 8 [cytosol] ⇌ Menaquinone 8 [extracellular space]

295. mannitol transport via PEP:Pyr PTS (MNLpts)
   D-Mannitol [extracellular space] + Phosphoenolpyruvate [cytosol] → D-Mannitol 1-phosphate [cytosol] + Pyruvate [cytosol]
   Genes: HMPREF9591_RS10665 and (HMPREF9591_RS12810 or HMPREF9591_RS03835) and unknown gene and (HMPREF9591_RS03835 or HMPREF9591_RS12810) and unknown gene

296. manganese transport in via proton symport (MNt2)
   H+ [extracellular space] + Mn2+ [extracellular space] → H+ [cytosol] + Mn2+ [cytosol]
   Genes: HMPREF9591_RS06740

297. transport of D-Glucuronate Morphine 3-Glucuronide (MRPHN_3GLCt)
   Morphine 3-Glucuronide [extracellular space] → Morphine 3-Glucuronide [cytosol]
   Genes: 765093.3.690_58.peg

298. transport of D-Glucuronate Morphine 6-Glucuronide (MRPHN_6GLCt)
   Morphine 6-Glucuronide [extracellular space] → Morphine 6-Glucuronide [cytosol]
   Genes: 765093.3.690_58.peg

299. beta-glucuronidase reaction product export Morphine (MRPHNte)
   Morphine [cytosol] → Morphine [extracellular space]

300. transport of D-Glucuronate Metronidazole Beta-D-Glucuronide (MTZ_GLCt)
   Metronidazole Beta-D-Glucuronide [extracellular space] → Metronidazole Beta-D-Glucuronide [cytosol]
   Genes: 765093.3.690_58.peg

301. beta-glucuronidase reaction product export Metronidazole (MTZte)
   Metronidazole [cytosol] → Metronidazole [extracellular space]